inosine-5'-phosphate biosynthesis II in Fusobacterium periodonticum
Subsystem of Generated by homology with MetaCyc database (JunGeng/Microbiota-D3), a genome-scale metabolic model of Fusobacterium periodonticum. It holds 5 reactions and 4 genes.

1. inosine monophosphate cyclohydrolase;IMP cyclohydrolase, EC 3.5.4.10
   IMP + H2O <-> 5-formamido-1-(5-phospho-D-ribosyl)-imidazole-4-carboxamide  (system)
   Genes: WP_008793585.1

2. phosphoribosylaminoimidazolecarboxamide formyltransferase;AICAR transformylase;aminoimidazole carboxamide ribonucleotide formyltransferase, EC 2.1.2.3
   5-amino-1-(5-phospho-D-ribosyl)imidazole-4-carboxamide + FORMYL-THF-GLU-N <-> 5-formamido-1-(5-phospho-D-ribosyl)-imidazole-4-carboxamide + H4PteGlun  (system)
   Genes: WP_008793585.1

3. phosphoribosylaminoimidazole carboxylase, EC 4.1.1.21
   5-amino-1-(5-phospho-D-ribosyl)imidazole-4-carboxylate + 2 H+ <-> 5-amino-1-(5-phospho-beta-D-ribosyl)imidazole + CO2  (system)
   Genes: WP_008793590.1

4. phosphoribosylaminoimidazole-succinocarboxamide synthase;phosphoribosylamidoimidazole-succinocarboxamide synthetase, EC 6.3.2.6
   ATP + L-aspartate + 5-amino-1-(5-phospho-D-ribosyl)imidazole-4-carboxylate -> ADP + 5'-phosphoribosyl-4-(N-succinocarboxamide)-5-aminoimidazole + H+ + phosphate  (system)
   Genes: WP_008793589.1

5. adenylosuccinate lyase;SAICAR lyase;5'-phosphoribosyl-4-(N-succinocarboxamide)-5-aminoimidazole lyase, EC 4.3.2.2
   5'-phosphoribosyl-4-(N-succinocarboxamide)-5-aminoimidazole <-> 5-amino-1-(5-phospho-D-ribosyl)imidazole-4-carboxamide + fumarate  (system)
   Genes: WP_008794335.1

Genes: WP_008793585.1, WP_008793590.1, WP_008794335.1, WP_008793589.1